1694.0 (lanl/friendlyNets): Vitamin B6 metabolism
Organism: Bifidobacterium pseudolongum
6 reactions and 5 genes.
The model file names no subsystems; reactions are grouped by the subsystem or pathway that their identifiers have in BiGG, VMH, KEGG or MetaCyc, so a group may be only a fragment of its pathway.

1. ATP:pyridoxal 5'-phosphotransferase (rxn00124_c0), EC 2.7.1.35
   Pyridoxal + ATP => Pyridoxal phosphate + ADP + H+  (cytosol)
   Genes: WP_022858650.1

2. O-Phospho-4-hydroxy-L-threonine phospho-lyase (adding water) (rxn03446_c0), EC 4.2.3.1
   4-(Phosphonooxy)-threonine + H2O => 4-Hydroxy-L-threonine + Phosphate  (cytosol)
   Genes: WP_120358992.1

3. ATP:pyridoxine 5'-phosphotransferase (rxn01396_c0), EC 2.7.1.-, 2.7.1.35
   Pyridoxol + ATP => Pyridoxine phosphate + ADP + H+  (cytosol)
   Genes: WP_022858650.1

4. ATP:pyridoxal 5'-phosphotransferase (rxn01807_c0), EC 2.7.1.35
   PM + ATP => Pyridoxamine phosphate + ADP + H+  (cytosol)
   Genes: WP_022858650.1

5. Pyridoxal 5-phosphate synthase (rxn05144_c0)
   L-Glutamine + Glyceraldehyde3-phosphate + D-Ribulose5-phosphate => 3 H2O + Phosphate + Pyridoxal phosphate + L-Glutamate + H+  (cytosol)
   Genes: WP_253611488.1 or WP_101398803.1

6. O-Phospho-4-hydroxy-L-threonine:2-oxoglutarate aminotransferase (rxn03445_c0), EC 2.6.1.52
   2-Oxoglutarate + 4-(Phosphonooxy)-threonine <=> 2-Oxo-3-hydroxy-4-phosphobutanoate + L-Glutamate  (cytosol)
   Genes: WP_118238770.1

Genes: WP_022858650.1, WP_120358992.1, WP_253611488.1, WP_101398803.1, WP_118238770.1